Metabolic pathways - Mariniblastus fucicola (part 3 of 7)
KEGG pathway mff01100
Organism: Mariniblastus fucicola (Prokaryotes > Bacteria > Planctomycetota > Mariniblastus)
Projected from a reference pathway through KEGG orthologs, so not all of it need apply to this organism.

Tetrahydrofolate biosynthesis, GTP => THF (module M00126, partly present):
Step 8: 6-(Hydroxymethyl)-7,8-dihydropterin <=> 6-Hydroxymethyl-7,8-dihydropterin diphosphate. Reaction R03503. No gene is listed for this step.
Step 9: From the product of step 7: 6-(Hydroxymethyl)-7,8-dihydropterin <=> Dihydropteroate. 6-(Hydroxymethyl)-7,8-dihydropterin + 4-Aminobenzoate <=> Dihydropteroate + H2O (R03066, EC 2.5.1.15). Catalysed by dihydropteroate synthase: folP (MFFC18_04580).
Step 10: From the product of step 8: 6-Hydroxymethyl-7,8-dihydropterin diphosphate <=> Dihydropteroate. 6-Hydroxymethyl-7,8-dihydropterin diphosphate + 4-Aminobenzoate <=> Diphosphate + Dihydropteroate (R03067, EC 2.5.1.15). Catalysed by dihydropteroate synthase: folP.
Step 11: Dihydropteroate <=> Dihydrofolate. ATP + Dihydropteroate + L-Glutamate <=> ADP + Orthophosphate + Dihydrofolate (R02237, EC 6.3.2.12, 6.3.2.17). Catalysed by dihydrofolate synthase / folylpolyglutamate synthase: MFFC18_13920.
Step 12: Dihydrofolate <=> Tetrahydrofolate. Tetrahydrofolate + NAD+ <=> Dihydrofolate + NADH + H+ (R00936, EC 1.5.1.3). Catalysed by dihydrofolate reductase: dfrA (MFFC18_04410). Alternatively: Tetrahydrofolate + NADP+ <=> Dihydrofolate + NADPH + H+ (R00939, EC 1.5.1.3). Catalysed by dihydrofolate reductase: dfrA.

KDO2-lipid A biosynthesis, Raetz pathway, LpxL-LpxM type (module M00060, partly present):
Step 1: UDP-N-acetyl-alpha-D-glucosamine <=> UDP-3-O-(3-hydroxytetradecanoyl)-N-acetylglucosamine. (3R)-3-Hydroxytetradecanoyl-[acyl-carrier protein] + UDP-N-acetyl-alpha-D-glucosamine <=> Acyl-carrier protein + UDP-3-O-(3-hydroxytetradecanoyl)-N-acetylglucosamine (R04567, EC 2.3.1.129). Catalysed by UDP-N-acetylglucosamine acyltransferase: lpxA (MFFC18_40760).
Step 2: UDP-3-O-(3-hydroxytetradecanoyl)-N-acetylglucosamine <=> UDP-3-O-(3-hydroxytetradecanoyl)-D-glucosamine. UDP-3-O-(3-hydroxytetradecanoyl)-N-acetylglucosamine + H2O <=> UDP-3-O-(3-hydroxytetradecanoyl)-D-glucosamine + Acetate (R04587, EC 3.5.1.108). Catalysed by UDP-3-O-[3-hydroxymyristoyl] N-acetylglucosamine deacetylase: lpxC (MFFC18_40770).
Step 3: UDP-3-O-(3-hydroxytetradecanoyl)-D-glucosamine <=> UDP-2,3-bis(3-hydroxytetradecanoyl)glucosamine. UDP-3-O-(3-hydroxytetradecanoyl)-D-glucosamine + (3R)-3-Hydroxytetradecanoyl-[acyl-carrier protein] <=> UDP-2,3-bis(3-hydroxytetradecanoyl)glucosamine + Acyl-carrier protein (R04550, EC 2.3.1.191). Catalysed by UDP-3-O-[3-hydroxymyristoyl] glucosamine N-acyltransferase: lpxD (MFFC18_20080).
Step 4: UDP-2,3-bis(3-hydroxytetradecanoyl)glucosamine <=> Lipid X. UDP-2,3-bis(3-hydroxytetradecanoyl)glucosamine + H2O <=> UMP + Lipid X (R04549, EC 3.6.1.54). Catalysed by UDP-2,3-diacylglucosamine hydrolase: MFFC18_20070.
Step 5: UDP-2,3-bis(3-hydroxytetradecanoyl)glucosamine + Lipid X <=> Lipid A disaccharide. UDP-2,3-bis(3-hydroxytetradecanoyl)glucosamine + Lipid X <=> UDP + Lipid A disaccharide (R04606, EC 2.4.1.182). Catalysed by lipid-A-disaccharide synthase: MFFC18_42240.
Step 6: Lipid A disaccharide <=> 2,3,2'3'-Tetrakis(3-hydroxytetradecanoyl)-D-glucosaminyl-1,6-beta-D-glucosamine 1,4'-bisphosphate. ATP + Lipid A disaccharide <=> ADP + 2,3,2'3'-Tetrakis(3-hydroxytetradecanoyl)-D-glucosaminyl-1,6-beta-D-glucosamine 1,4'-bisphosphate (R04657, EC 2.7.1.130). Catalysed by tetraacyldisaccharide 4'-kinase: lpxK (MFFC18_03820).
Step 7: 2,3,2'3'-Tetrakis(3-hydroxytetradecanoyl)-D-glucosaminyl-1,6-beta-D-glucosamine 1,4'-bisphosphate <=> 3-Deoxy-D-manno-octulosonyl-lipid IV(A). 2,3,2'3'-Tetrakis(3-hydroxytetradecanoyl)-D-glucosaminyl-1,6-beta-D-glucosamine 1,4'-bisphosphate + CMP-3-deoxy-D-manno-octulosonate <=> 3-Deoxy-D-manno-octulosonyl-lipid IV(A) + CMP (R04658, EC 2.4.99.12). Catalysed by 3-deoxy-D-manno-octulosonic-acid transferase: waaA (MFFC18_38200).
Step 8: 3-Deoxy-D-manno-octulosonyl-lipid IV(A) <=> KDO2-lipid IVA. 3-Deoxy-D-manno-octulosonyl-lipid IV(A) + CMP-3-deoxy-D-manno-octulosonate <=> KDO2-lipid IVA + CMP (R05074, EC 2.4.99.13). Catalysed by 3-deoxy-D-manno-octulosonic-acid transferase: waaA.
Step 9: KDO2-lipid IVA <=> Lauroyl-KDO2-lipid IV(A). Dodecanoyl-[acyl-carrier protein] + KDO2-lipid IVA <=> Lauroyl-KDO2-lipid IV(A) + Acyl-carrier protein (R05146, EC 2.3.1.241). Catalysed by Kdo2-lipid IVA lauroyltransferase/acyltransferase: MFFC18_11600.
Step 10: Lauroyl-KDO2-lipid IV(A) <=> KDO2-lipid A. Reaction R05075. No gene is listed for this step.

Heme biosynthesis, plants and bacteria, glutamate => heme (module M00121, partly present):
Step 1: L-Glutamate <=> L-Glutamyl-tRNA(Glu). tRNA(Glu) + L-Glutamate + ATP <=> L-Glutamyl-tRNA(Glu) + Diphosphate + AMP (R05578, EC 6.1.1.17). Catalysed by glutamyl-tRNA synthetase: gltX (MFFC18_37350).
Step 2: L-Glutamyl-tRNA(Glu) <=> (S)-4-Amino-5-oxopentanoate. L-Glutamyl-tRNA(Glu) + NADPH + H+ <=> (S)-4-Amino-5-oxopentanoate + tRNA(Glu) + NADP+ (R04109, EC 1.2.1.70). Catalysed by glutamyl-tRNA reductase: hemA (MFFC18_00980).
Step 3: (S)-4-Amino-5-oxopentanoate <=> 5-Aminolevulinate. 5-Aminolevulinate <=> (S)-4-Amino-5-oxopentanoate (R02272, EC 5.4.3.8). Catalysed by glutamate-1-semialdehyde 2,1-aminomutase: hemL_1 (MFFC18_22220), hemL_2 (MFFC18_28330), hemL1 (MFFC18_36200).
Step 4: 5-Aminolevulinate <=> Porphobilinogen. 2 5-Aminolevulinate <=> Porphobilinogen + 2 H2O (R00036, EC 4.2.1.24). Catalysed by porphobilinogen synthase: hemB (MFFC18_30110).
Step 5: Porphobilinogen <=> Hydroxymethylbilane. 4 Porphobilinogen + H2O <=> Hydroxymethylbilane + 4 Ammonia (R00084, EC 2.5.1.61). Catalysed by hydroxymethylbilane synthase: hemC (MFFC18_35560).
Step 6: Hydroxymethylbilane <=> Uroporphyrinogen III. Reaction R03165. No gene is listed for this step.
Step 7: Uroporphyrinogen III <=> Coproporphyrinogen III. Uroporphyrinogen III <=> Coproporphyrinogen III + 4 CO2 (R03197, EC 4.1.1.37). Catalysed by uroporphyrinogen decarboxylase: hemE (MFFC18_43710).
Step 8: Coproporphyrinogen III <=> Protoporphyrinogen IX. Reaction R03220 or R06895. No gene is listed for this step.
Step 9: Protoporphyrinogen IX <=> Protoporphyrin. Protoporphyrinogen IX + 3 Oxygen <=> Protoporphyrin + 3 Hydrogen peroxide (R03222, EC 1.3.3.4). Catalysed by protoporphyrinogen/coproporphyrinogen III oxidase: hemY (MFFC18_02050). Alternatively: Protoporphyrinogen IX + 3 Quinone <=> Protoporphyrin + 3 Hydroquinone (R09489, EC 1.3.5.3). Catalysed by menaquinone-dependent protoporphyrinogen oxidase: hemG (MFFC18_02820).
Step 10: Protoporphyrin <=> Heme. Protoporphyrin + Fe2+ <=> Heme + 2 H+ (R00310, EC 4.98.1.1). Catalysed by protoporphyrin/coproporphyrin ferrochelatase: hemH (MFFC18_44690).

Riboflavin biosynthesis, plants and bacteria, GTP => riboflavin/FMN/FAD (module M00125, partly present):
Step 1: GTP <=> 2,5-Diamino-6-(5-phospho-D-ribosylamino)pyrimidin-4(3H)-one. GTP + 4 H2O <=> Formate + 2,5-Diamino-6-(5-phospho-D-ribosylamino)pyrimidin-4(3H)-one + 2 Orthophosphate (R00425, EC 3.5.4.25). Catalysed by 3,4-dihydroxy 2-butanone 4-phosphate synthase / GTP cyclohydrolase II: ribBA (MFFC18_12570).
Step 2: 2,5-Diamino-6-(5-phospho-D-ribosylamino)pyrimidin-4(3H)-one <=> 5-Amino-6-(5'-phosphoribosylamino)uracil. 2,5-Diamino-6-(5-phospho-D-ribosylamino)pyrimidin-4(3H)-one + H2O <=> 5-Amino-6-(5'-phosphoribosylamino)uracil + Ammonia (R03459, EC 3.5.4.26). Catalysed by diaminohydroxyphosphoribosylaminopyrimidine deaminase / 5-amino-6-(5-phosphoribosylamino)uracil reductase: ribD (MFFC18_06360).
Step 3: 5-Amino-6-(5'-phosphoribosylamino)uracil <=> 5-Amino-6-(5'-phospho-D-ribitylamino)uracil. 5-Amino-6-(5'-phospho-D-ribitylamino)uracil + NADP+ <=> 5-Amino-6-(5'-phosphoribosylamino)uracil + NADPH + H+ (R03458, EC 1.1.1.193). Catalysed by diaminohydroxyphosphoribosylaminopyrimidine deaminase / 5-amino-6-(5-phosphoribosylamino)uracil reductase: ribD.
Step 4: 5-Amino-6-(5'-phospho-D-ribitylamino)uracil <=> 5-Amino-6-(1-D-ribitylamino)uracil. Reaction R07280. No gene is listed for this step.
Step 5: New starting compound: D-Ribulose 5-phosphate <=> L-3,4-Dihydroxybutan-2-one 4-phosphate. D-Ribulose 5-phosphate <=> L-3,4-Dihydroxybutan-2-one 4-phosphate + Formate (R07281, EC 4.1.99.12). Catalysed by 3,4-dihydroxy 2-butanone 4-phosphate synthase / GTP cyclohydrolase II: ribBA.
Step 6: 5-Amino-6-(1-D-ribitylamino)uracil + L-3,4-Dihydroxybutan-2-one 4-phosphate <=> 6,7-Dimethyl-8-(D-ribityl)lumazine. 5-Amino-6-(1-D-ribitylamino)uracil + L-3,4-Dihydroxybutan-2-one 4-phosphate <=> 6,7-Dimethyl-8-(D-ribityl)lumazine + 2 H2O + Orthophosphate (R04457, EC 2.5.1.78). Catalysed by 6,7-dimethyl-8-ribityllumazine synthase: ribH (MFFC18_41820).
Step 7: 6,7-Dimethyl-8-(D-ribityl)lumazine <=> Riboflavin. 2 6,7-Dimethyl-8-(D-ribityl)lumazine <=> Riboflavin + 5-Amino-6-(1-D-ribitylamino)uracil (R00066, EC 2.5.1.9). Catalysed by riboflavin synthase: ribE (MFFC18_07980).
Step 8: Riboflavin <=> FMN. ATP + Riboflavin <=> ADP + FMN (R00549, EC 2.7.1.26). Catalysed by riboflavin kinase / FMN adenylyltransferase: ribF (MFFC18_43590).
Step 9: FMN <=> FAD. ATP + FMN <=> Diphosphate + FAD (R00161, EC 2.7.7.2). Catalysed by riboflavin kinase / FMN adenylyltransferase: ribF.

C5 isoprenoid biosynthesis, non-mevalonate pathway (module M00096, partly present):
Step 1: D-Glyceraldehyde 3-phosphate + Pyruvate <=> 1-Deoxy-D-xylulose 5-phosphate. Pyruvate + D-Glyceraldehyde 3-phosphate <=> 1-Deoxy-D-xylulose 5-phosphate + CO2 (R05636, EC 2.2.1.7). Catalysed by 1-deoxy-D-xylulose-5-phosphate synthase: dxs (MFFC18_35510).
Step 2: 1-Deoxy-D-xylulose 5-phosphate <=> 2-C-Methyl-D-erythritol 4-phosphate. 2-C-Methyl-D-erythritol 4-phosphate + NADP+ <=> 1-Deoxy-D-xylulose 5-phosphate + NADPH + H+ (R05688, EC 1.1.1.267). Catalysed by 1-deoxy-D-xylulose-5-phosphate reductoisomerase: dxr (MFFC18_08330).
Step 3: 2-C-Methyl-D-erythritol 4-phosphate <=> 4-(Cytidine 5'-diphospho)-2-C-methyl-D-erythritol. 2-C-Methyl-D-erythritol 4-phosphate + CTP <=> 4-(Cytidine 5'-diphospho)-2-C-methyl-D-erythritol + Diphosphate (R05633, EC 2.7.7.60). Catalysed by 2-C-methyl-D-erythritol 4-phosphate cytidylyltransferase: ispD (MFFC18_11770).
Step 4: 4-(Cytidine 5'-diphospho)-2-C-methyl-D-erythritol <=> 2-Phospho-4-(cytidine 5'-diphospho)-2-C-methyl-D-erythritol. 4-(Cytidine 5'-diphospho)-2-C-methyl-D-erythritol + ATP <=> 2-Phospho-4-(cytidine 5'-diphospho)-2-C-methyl-D-erythritol + ADP (R05634, EC 2.7.1.148). Catalysed by 4-diphosphocytidyl-2-C-methyl-D-erythritol kinase: ispE (MFFC18_10560).
Step 5: 2-Phospho-4-(cytidine 5'-diphospho)-2-C-methyl-D-erythritol <=> 2-C-Methyl-D-erythritol 2,4-cyclodiphosphate. 2-Phospho-4-(cytidine 5'-diphospho)-2-C-methyl-D-erythritol <=> 2-C-Methyl-D-erythritol 2,4-cyclodiphosphate + CMP (R05637, EC 4.6.1.12). Catalysed by 2-C-methyl-D-erythritol 2,4-cyclodiphosphate synthase: ispF (MFFC18_38610).
Step 6: 2-C-Methyl-D-erythritol 2,4-cyclodiphosphate <=> 1-Hydroxy-2-methyl-2-butenyl 4-diphosphate. 2-C-Methyl-D-erythritol 2,4-cyclodiphosphate + 2 Reduced ferredoxin <=> 1-Hydroxy-2-methyl-2-butenyl 4-diphosphate + H2O + 2 Oxidized ferredoxin (R08689, EC 1.17.7.1). Catalysed by (E)-4-hydroxy-3-methylbut-2-enyl-diphosphate synthase: ispG (MFFC18_30490). Alternatively: 1-Hydroxy-2-methyl-2-butenyl 4-diphosphate + H2O + Oxidized flavodoxin <=> 2-C-Methyl-D-erythritol 2,4-cyclodiphosphate + Reduced flavodoxin (R10859, EC 1.17.7.3). Catalysed by (E)-4-hydroxy-3-methylbut-2-enyl-diphosphate synthase: ispG.
Step 7: 1-Hydroxy-2-methyl-2-butenyl 4-diphosphate <=> Isopentenyl diphosphate. 1-Hydroxy-2-methyl-2-butenyl 4-diphosphate + 2 Reduced ferredoxin + 2 H+ <=> Isopentenyl diphosphate + 2 Oxidized ferredoxin + H2O (R05884, EC 1.17.7.4). Catalysed by 4-hydroxy-3-methylbut-2-en-1-yl diphosphate reductase: ispH (MFFC18_10150).
Step 8: Isopentenyl diphosphate <=> Dimethylallyl diphosphate. Reaction R01123. No gene is listed for this step.

Heme biosynthesis, bacteria, glutamyl-tRNA => coproporphyrin III => heme (module M00926, partly present):
Step 1: L-Glutamyl-tRNA(Glu) <=> (S)-4-Amino-5-oxopentanoate. Reaction R04109 (hemA), as in step 2 of module M00121.
Step 2: (S)-4-Amino-5-oxopentanoate <=> 5-Aminolevulinate. Reaction R02272 (hemL_1, hemL_2, hemL1), as in step 3 of module M00121.
Step 3: 5-Aminolevulinate <=> Porphobilinogen. Reaction R00036 (hemB), as in step 4 of module M00121.
Step 4: Porphobilinogen <=> Hydroxymethylbilane. Reaction R00084 (hemC), as in step 5 of module M00121.
Step 5: Hydroxymethylbilane <=> Uroporphyrinogen III. Reaction R03165. No gene is listed for this step.
Step 6: Uroporphyrinogen III <=> Coproporphyrinogen III. Reaction R03197 (hemE), as in step 7 of module M00121.
Step 7: Coproporphyrinogen III <=> Coproporphyrin III. Coproporphyrinogen III + 3 Oxygen <=> Coproporphyrin III + 3 Hydrogen peroxide (R04178, EC 1.3.3.15). Catalysed by protoporphyrinogen/coproporphyrinogen III oxidase: hemY.
Step 8: Coproporphyrin III <=> Fe-coproporphyrin III. Fe-coproporphyrin III + 2 H+ <=> Coproporphyrin III + Fe2+ (R11329, EC 4.99.1.9). Catalysed by protoporphyrin/coproporphyrin ferrochelatase: hemH.
Step 9: Fe-coproporphyrin III <=> Heme. Fe-coproporphyrin III + 2 Hydrogen peroxide <=> Heme + 2 CO2 + 4 H2O (R11522, EC 1.3.98.5). Catalysed by hydrogen peroxide-dependent heme synthase: MFFC18_36880.

Histidine biosynthesis, PRPP => histidine (module M00026, partly present):
Step 1: 5-Phospho-alpha-D-ribose 1-diphosphate <=> 1-(5-Phospho-D-ribosyl)-ATP. 1-(5-Phospho-D-ribosyl)-ATP + Diphosphate <=> ATP + 5-Phospho-alpha-D-ribose 1-diphosphate (R01071, EC 2.4.2.17). Catalysed by ATP phosphoribosyltransferase: hisG (MFFC18_51470).
Step 2: 1-(5-Phospho-D-ribosyl)-ATP <=> Phosphoribosyl-AMP. Reaction R04035. No gene is listed for this step.
Step 3: Phosphoribosyl-AMP <=> 5-(5-Phospho-D-ribosylaminoformimino)-1-(5-phosphoribosyl)-imidazole-4-carboxamide. Reaction R04037. No gene is listed for this step.
Step 4: 5-(5-Phospho-D-ribosylaminoformimino)-1-(5-phosphoribosyl)-imidazole-4-carboxamide <=> N-(5'-Phospho-D-1'-ribulosylformimino)-5-amino-1-(5''-phospho-D-ribosyl)-4-imidazolecarboxamide (R04640, EC 5.3.1.16). Catalysed by phosphoribosylformimino-5-aminoimidazole carboxamide ribotide isomerase: MFFC18_09340, MFFC18_50330.
Step 5: N-(5'-Phospho-D-1'-ribulosylformimino)-5-amino-1-(5''-phospho-D-ribosyl)-4-imidazolecarboxamide <=> D-erythro-1-(Imidazol-4-yl)glycerol 3-phosphate. N-(5'-Phospho-D-1'-ribulosylformimino)-5-amino-1-(5''-phospho-D-ribosyl)-4-imidazolecarboxamide + L-Glutamine <=> D-erythro-1-(Imidazol-4-yl)glycerol 3-phosphate + 1-(5'-Phosphoribosyl)-5-amino-4-imidazolecarboxamide + L-Glutamate (R04558, EC 4.3.2.10). Catalysed by imidazole glycerol-phosphate synthase subunit HisF: hisF (MFFC18_51500); imidazole glycerol-phosphate synthase subunit HisH: hisH (MFFC18_51490).
Step 6: D-erythro-1-(Imidazol-4-yl)glycerol 3-phosphate <=> 3-(Imidazol-4-yl)-2-oxopropyl phosphate. D-erythro-1-(Imidazol-4-yl)glycerol 3-phosphate <=> 3-(Imidazol-4-yl)-2-oxopropyl phosphate + H2O (R03457, EC 4.2.1.19). Catalysed by imidazoleglycerol-phosphate dehydratase / histidinol-phosphatase: hisB (MFFC18_51480).
Step 7: 3-(Imidazol-4-yl)-2-oxopropyl phosphate <=> L-Histidinol phosphate. Reaction R03243. No gene is listed for this step.
Step 8: L-Histidinol phosphate <=> L-Histidinol. L-Histidinol phosphate + H2O <=> L-Histidinol + Orthophosphate (R03013, EC 3.1.3.15). Catalysed by imidazoleglycerol-phosphate dehydratase / histidinol-phosphatase: hisB; histidinol-phosphatase: hisN (MFFC18_38150).
Step 9: L-Histidinol <=> L-Histidinal. L-Histidinol + NAD+ <=> L-Histidinal + NADH + H+ (R03012, EC 1.1.1.23). Catalysed by histidinol dehydrogenase: hisD (MFFC18_51520).
Step 10: L-Histidinal <=> L-Histidine. L-Histidinal + H2O + NAD+ <=> L-Histidine + NADH + H+ (R01163, EC 1.1.1.23). Catalysed by histidinol dehydrogenase: hisD.

De novo pyrimidine biosynthesis, glutamine (+ PRPP) => UMP (module M00051, partly present):
Step 1: L-Glutamine <=> Carbamoyl phosphate. 2 ATP + L-Glutamine + HCO3- + H2O <=> 2 ADP + Orthophosphate + L-Glutamate + Carbamoyl phosphate (R00575, EC 6.3.5.5). Catalysed by carbamoyl-phosphate synthase large subunit: carB (MFFC18_49380); carbamoyl-phosphate synthase small subunit: carA (MFFC18_07990).
Step 2: Carbamoyl phosphate <=> N-Carbamoyl-L-aspartate. Carbamoyl phosphate + L-Aspartate <=> Orthophosphate + N-Carbamoyl-L-aspartate (R01397, EC 2.1.3.2). Catalysed by aspartate carbamoyltransferase catalytic subunit: pyrB (MFFC18_45340).
Step 3: N-Carbamoyl-L-aspartate <=> (S)-Dihydroorotate. (S)-Dihydroorotate + H2O <=> N-Carbamoyl-L-aspartate (R01993, EC 3.5.2.3). Catalysed by dihydroorotase: allB_2 (MFFC18_16540).
Step 4: (S)-Dihydroorotate <=> Orotate. (S)-Dihydroorotate + Fumarate <=> Orotate + Succinate (R01867, EC 1.3.98.1). Catalysed by dihydroorotate dehydrogenase (fumarate): MFFC18_02890. Alternatively: (S)-Dihydroorotate + Quinone <=> Orotate + Hydroquinone (R01868, EC 1.3.5.2). Catalysed by dihydroorotate dehydrogenase: pyrD (MFFC18_08080).
Step 5: Orotate + 5-Phospho-alpha-D-ribose 1-diphosphate <=> Orotidine 5'-phosphate. Orotidine 5'-phosphate + Diphosphate <=> Orotate + 5-Phospho-alpha-D-ribose 1-diphosphate (R01870, EC 2.4.2.10). Catalysed by orotate phosphoribosyltransferase: pyrE (MFFC18_03520).
Step 6: Orotidine 5'-phosphate <=> UMP. Orotidine 5'-phosphate <=> UMP + CO2 (R00965, EC 4.1.1.23). Catalysed by orotidine-5'-phosphate decarboxylase: MFFC18_32210.

NAD biosynthesis, tryptophan => quinolinate => NAD (module M00912, partly present):
Step 1: L-Tryptophan <=> L-Formylkynurenine. L-Tryptophan + Oxygen <=> L-Formylkynurenine (R00678, EC 1.13.11.11). Catalysed by tryptophan 2,3-dioxygenase: kynA (MFFC18_35620).
Step 2: L-Formylkynurenine <=> L-Kynurenine. Reaction R01959. No gene is listed for this step.
Step 3: L-Kynurenine <=> 3-Hydroxy-L-kynurenine. L-Kynurenine + Oxygen + NADPH + H+ <=> 3-Hydroxy-L-kynurenine + NADP+ + H2O (R01960, EC 1.14.13.9). Catalysed by kynurenine 3-monooxygenase: kmo (MFFC18_35610).
Step 4: 3-Hydroxy-L-kynurenine <=> 3-Hydroxyanthranilate. 3-Hydroxy-L-kynurenine + H2O <=> 3-Hydroxyanthranilate + L-Alanine (R02668, EC 3.7.1.3). Catalysed by kynureninase: kynU (MFFC18_49310).
Step 5: 3-Hydroxyanthranilate <=> 2-Amino-3-carboxymuconate semialdehyde. 3-Hydroxyanthranilate + Oxygen <=> 2-Amino-3-carboxymuconate semialdehyde (R02665, EC 1.13.11.6). Catalysed by 3-hydroxyanthranilate 3,4-dioxygenase: nbaC (MFFC18_49320).
Step 6: 2-Amino-3-carboxymuconate semialdehyde <=> Quinolinate. Quinolinate + H2O <=> 2-Amino-3-carboxymuconate semialdehyde (R04293). Non-enzymatic.
Step 7: Quinolinate <=> Nicotinate D-ribonucleotide. Nicotinate D-ribonucleotide + Diphosphate + CO2 <=> Quinolinate + 5-Phospho-alpha-D-ribose 1-diphosphate (R03348, EC 2.4.2.19). Catalysed by nicotinate-nucleotide pyrophosphorylase (carboxylating): nadC (MFFC18_08290).
Step 8: Nicotinate D-ribonucleotide <=> Deamino-NAD+. ATP + Nicotinate D-ribonucleotide <=> Diphosphate + Deamino-NAD+ (R03005, EC 2.7.7.18). Catalysed by nicotinate-nucleotide adenylyltransferase: nadD (MFFC18_03530).
Step 9: Deamino-NAD+ <=> NAD+. ATP + Deamino-NAD+ + L-Glutamine + H2O <=> AMP + Diphosphate + NAD+ + L-Glutamate (R00257, EC 6.3.5.1). Catalysed by NAD+ synthase (glutamine-hydrolysing): nadE (MFFC18_10950).

Tryptophan biosynthesis, chorismate => tryptophan (module M00023, partly present):
Step 1: Chorismate <=> Anthranilate. Chorismate + Ammonia <=> Anthranilate + Pyruvate + H2O (R00985, EC 4.1.3.27). Catalysed by anthranilate synthase component I: trpE (MFFC18_04290). Alternatively: Chorismate + L-Glutamine <=> Anthranilate + Pyruvate + L-Glutamate (R00986, EC 4.1.3.27). Catalysed by anthranilate synthase component I: trpE.
Step 2: Anthranilate <=> N-(5-Phospho-D-ribosyl)anthranilate. N-(5-Phospho-D-ribosyl)anthranilate + Diphosphate <=> Anthranilate + 5-Phospho-alpha-D-ribose 1-diphosphate (R01073, EC 2.4.2.18). Catalysed by anthranilate phosphoribosyltransferase: trpD (MFFC18_43050).
Step 3: N-(5-Phospho-D-ribosyl)anthranilate <=> 1-(2-Carboxyphenylamino)-1-deoxy-D-ribulose 5-phosphate (R03509, EC 5.3.1.24). Catalysed by phosphoribosylanthranilate isomerase: trpF (MFFC18_16840).
Step 4: 1-(2-Carboxyphenylamino)-1-deoxy-D-ribulose 5-phosphate <=> Indoleglycerol phosphate. 1-(2-Carboxyphenylamino)-1-deoxy-D-ribulose 5-phosphate <=> Indoleglycerol phosphate + CO2 + H2O (R03508, EC 4.1.1.48). Catalysed by indole-3-glycerol phosphate synthase: trpC (MFFC18_17930).
Step 5: Indoleglycerol phosphate <=> L-Tryptophan. L-Serine + Indoleglycerol phosphate <=> L-Tryptophan + D-Glyceraldehyde 3-phosphate + H2O (R02722, EC 4.2.1.20). Catalysed by tryptophan synthase alpha chain: trpA (MFFC18_04330); tryptophan synthase beta chain: trpB (MFFC18_04360).

Formaldehyde assimilation, serine pathway (module M00346, partly present):
Step 1: Glycine <=> L-Serine. Reaction R00945 (glyA), as in step 1 of module M00140.
Step 2: L-Serine <=> Hydroxypyruvate. Reaction R00588. No gene is listed for this step.
Step 3: Hydroxypyruvate <=> D-Glycerate. D-Glycerate + NAD+ <=> Hydroxypyruvate + NADH + H+ (R01388, EC 1.1.1.29). Catalysed by glycerate dehydrogenase: hprA (MFFC18_19750).
Step 4: D-Glycerate <=> 2-Phospho-D-glycerate. D-Glycerate + ATP <=> 2-Phospho-D-glycerate + ADP (R08572, EC 2.7.1.165). Catalysed by glycerate 2-kinase: ttuD (MFFC18_16520).
Step 5: 2-Phospho-D-glycerate <=> Phosphoenolpyruvate. Reaction R00658 (eno), as in step 9 of module M00001.
Step 6: Phosphoenolpyruvate <=> Oxaloacetate. Reaction R00345 (ppc), as in step 3 of module M00173.
Step 7: Oxaloacetate <=> (S)-Malate. Reaction R00342 (mdh), as in step 10 of module M00009.
Step 8: (S)-Malate <=> L-Malyl-CoA. Reaction R01256. No gene is listed for this step.
Step 9: L-Malyl-CoA <=> Glyoxylate. Reaction R00473. No gene is listed for this step.
Step 10: Glyoxylate <=> Glycine. Reaction R00588. No gene is listed for this step.

Tryptophan metabolism, tryptophan => kynurenine => 2-aminomuconate (module M00038, partly present):
Step 1: L-Tryptophan <=> L-Formylkynurenine. Reaction R00678 (kynA), as in step 1 of module M00912.
Step 2: L-Formylkynurenine <=> L-Kynurenine. Reaction R01959. No gene is listed for this step.
Step 3: L-Kynurenine <=> 3-Hydroxy-L-kynurenine. Reaction R01960 (kmo), as in step 3 of module M00912.
Step 4: 3-Hydroxy-L-kynurenine <=> 3-Hydroxyanthranilate. Reaction R02668 (kynU), as in step 4 of module M00912.
Step 5: 3-Hydroxyanthranilate <=> 2-Amino-3-carboxymuconate semialdehyde. Reaction R02665 (nbaC), as in step 5 of module M00912.
Step 6: 2-Amino-3-carboxymuconate semialdehyde <=> 2-Aminomuconate semialdehyde. 2-Amino-3-carboxymuconate semialdehyde <=> 2-Aminomuconate semialdehyde + CO2 (R04323, EC 4.1.1.45). Catalysed by aminocarboxymuconate-semialdehyde decarboxylase: MFFC18_49300.
Step 7: 2-Aminomuconate semialdehyde <=> 2-Aminomuconate. 2-Aminomuconate semialdehyde + NAD+ + H2O <=> 2-Aminomuconate + H+ + NADH (R03889, EC 1.2.1.32). Catalysed by aminomuconate-semialdehyde/2-hydroxymuconate-6-semialdehyde dehydrogenase: amnC_2 (MFFC18_36440).

Methionine biosynthesis, aspartate => homoserine => methionine (module M00017, partly present):
Step 1: L-Aspartate <=> 4-Phospho-L-aspartate. Reaction R00480 (ask), as in step 1 of module M00527.
Step 2: 4-Phospho-L-aspartate <=> L-Aspartate 4-semialdehyde. Reaction R02291 (asd), as in step 2 of module M00527.
Step 3: L-Aspartate 4-semialdehyde <=> L-Homoserine. L-Homoserine + NAD+ <=> L-Aspartate 4-semialdehyde + NADH + H+ (R01773, EC 1.1.1.3). Catalysed by homoserine dehydrogenase: hom (MFFC18_36540). Alternatively: L-Homoserine + NADP+ <=> L-Aspartate 4-semialdehyde + NADPH + H+ (R01775, EC 1.1.1.3). Catalysed by homoserine dehydrogenase: hom.
Step 4: L-Homoserine <=> O-Succinyl-L-homoserine. Reaction R01777. No gene is listed for this step.
Step 5: O-Succinyl-L-homoserine <=> L-Cystathionine. O-Succinyl-L-homoserine + L-Cysteine <=> L-Cystathionine + Succinate (R03260, EC 2.5.1.48). Catalysed by cystathionine gamma-synthase: mdeA_2 (MFFC18_35360).
Step 6: From the product of step 3: L-Homoserine <=> O-Phospho-L-homoserine. Reaction R01771. No gene is listed for this step.
Step 7: O-Phospho-L-homoserine <=> L-Cystathionine. Reaction R13363. No gene is listed for this step.
Step 8: L-Cystathionine <=> L-Homocysteine. Reaction R01286. No gene is listed for this step.
Step 9: L-Homocysteine <=> L-Methionine. 5-Methyltetrahydrofolate + L-Homocysteine <=> Tetrahydrofolate + L-Methionine (R00946, EC 2.1.1.13). Catalysed by 5-methyltetrahydrofolate--homocysteine methyltransferase: metH (MFFC18_40470).

Arginine biosynthesis, glutamate => acetylcitrulline => arginine (module M00845, partly present):
Step 1: L-Glutamate <=> N-Acetyl-L-glutamate. Acetyl-CoA + L-Glutamate <=> CoA + N-Acetyl-L-glutamate (R00259, EC 2.3.1.1). Catalysed by amino-acid N-acetyltransferase: argA (MFFC18_33420); glutamate N-acetyltransferase / amino-acid N-acetyltransferase: argJ (MFFC18_35930).
Step 2: N-Acetyl-L-glutamate <=> N-Acetyl-L-glutamate 5-phosphate. ATP + N-Acetyl-L-glutamate <=> ADP + N-Acetyl-L-glutamate 5-phosphate (R02649, EC 2.7.2.8). Catalysed by acetylglutamate kinase: argB (MFFC18_20330).
Step 3: N-Acetyl-L-glutamate 5-phosphate <=> N-Acetyl-L-glutamate 5-semialdehyde. N-Acetyl-L-glutamate 5-semialdehyde + Orthophosphate + NADP+ <=> N-Acetyl-L-glutamate 5-phosphate + NADPH + H+ (R03443, EC 1.2.1.38). Catalysed by N-acetyl-gamma-glutamyl-phosphate reductase: argC (MFFC18_35940).
Step 4: N-Acetyl-L-glutamate 5-semialdehyde <=> N-Acetylornithine. Reaction R02283. No gene is listed for this step.
Step 5: N-Acetylornithine + Carbamoyl phosphate <=> N-Acetyl-L-citrulline. Reaction R07245. No gene is listed for this step.
Step 6: N-Acetyl-L-citrulline <=> L-Citrulline. N-Acetyl-L-citrulline + H2O <=> Acetate + L-Citrulline (R09107, EC 3.5.1.16). Catalysed by acetylornithine deacetylase: argE (MFFC18_33410).
Step 7: L-Citrulline + L-Aspartate <=> N-(L-Arginino)succinate. Reaction R01954 (argG), as in step 2 of module M00844.
Step 8: N-(L-Arginino)succinate <=> L-Arginine + Fumarate. Reaction R01086 (MFFC18_49360), as in step 3 of module M00844.

Methylcitrate cycle (module M00982, partly present):
Step 1: Oxaloacetate + Propanoyl-CoA <=> 2-Methylcitrate. 2-Methylcitrate + CoA <=> Propanoyl-CoA + Oxaloacetate + H2O (R00931, EC 2.3.3.5). Catalysed by 2-methylcitrate synthase: prpC.
Step 2: 2-Methylcitrate <=> 2-Methyl-trans-aconitate. Reaction R11263. No gene is listed for this step.
Step 3: 2-Methyl-trans-aconitate <=> (Z)-But-2-ene-1,2,3-tricarboxylate. Reaction R11264. No gene is listed for this step.
  Alternative to steps 2-3: 2-Methylcitrate <=> (Z)-But-2-ene-1,2,3-tricarboxylate. 2-Methylcitrate <=> (Z)-But-2-ene-1,2,3-tricarboxylate + H2O (R04424, EC 4.2.1.79). Catalysed by 2-methylcitrate dehydratase: prpD (MFFC18_12540).
Step 4: (Z)-But-2-ene-1,2,3-tricarboxylate <=> (2S,3R)-3-Hydroxybutane-1,2,3-tricarboxylate. (2S,3R)-3-Hydroxybutane-1,2,3-tricarboxylate <=> (Z)-But-2-ene-1,2,3-tricarboxylate + H2O (R04425, EC 4.2.1.99). Catalysed by aconitate hydratase A / 2-methylisocitrate dehydratase: acn.
Step 5: (2S,3R)-3-Hydroxybutane-1,2,3-tricarboxylate <=> Succinate. Reaction R00409. No gene is listed for this step.
Step 6: Succinate <=> Fumarate. Reaction R02164 (frdA, frdB, MFFC18_07300), as in step 8 of module M00009.
Step 7: Fumarate <=> (S)-Malate. Reaction R01082 (fumC), as in step 9 of module M00009.
Step 8: (S)-Malate <=> Oxaloacetate. Reaction R00342 (mdh), as in step 10 of module M00009.

Ornithine biosynthesis, glutamate => ornithine (module M00028, partly present):
Step 1: L-Glutamate <=> N-Acetyl-L-glutamate. Reaction R00259 (argA, argJ), as in step 1 of module M00845.
Step 2: N-Acetyl-L-glutamate <=> N-Acetyl-L-glutamate 5-phosphate. Reaction R02649 (argB), as in step 2 of module M00845.
Step 3: N-Acetyl-L-glutamate 5-phosphate <=> N-Acetyl-L-glutamate 5-semialdehyde. Reaction R03443 (argC), as in step 3 of module M00845.
Step 4: N-Acetyl-L-glutamate 5-semialdehyde <=> N-Acetylornithine. Reaction R02283. No gene is listed for this step.
Step 5: N-Acetylornithine <=> L-Ornithine. N-Acetylornithine + H2O <=> Acetate + L-Ornithine (R00669, EC 3.5.1.16). Catalysed by acetylornithine deacetylase: argE. Alternatively: N-Acetylornithine + L-Glutamate <=> L-Ornithine + N-Acetyl-L-glutamate (R02282, EC 2.3.1.35). Catalysed by glutamate N-acetyltransferase / amino-acid N-acetyltransferase: argJ.

Pyridoxal phosphate biosynthesis, erythrose-4P => pyridoxal-P (module M00124, partly present):
Step 1: D-Erythrose 4-phosphate <=> 4-Phospho-D-erythronate. Reaction R01825. No gene is listed for this step.
Step 2: 4-Phospho-D-erythronate <=> 2-Oxo-3-hydroxy-4-phosphobutanoate. Reaction R04210. No gene is listed for this step.
Step 3: 2-Oxo-3-hydroxy-4-phosphobutanoate <=> O-Phospho-4-hydroxy-L-threonine. O-Phospho-4-hydroxy-L-threonine + 2-Oxoglutarate <=> 2-Oxo-3-hydroxy-4-phosphobutanoate + L-Glutamate (R05085, EC 2.6.1.52). Catalysed by phosphoserine aminotransferase: serC (MFFC18_37130).
Step 4: O-Phospho-4-hydroxy-L-threonine <=> 2-Amino-3-oxo-4-phosphonooxybutyrate. O-Phospho-4-hydroxy-L-threonine + NAD+ <=> 2-Amino-3-oxo-4-phosphonooxybutyrate + NADH + H+ (R05681, EC 1.1.1.262). Catalysed by 4-hydroxythreonine-4-phosphate dehydrogenase: pdxA (MFFC18_01690).
Step 5: 2-Amino-3-oxo-4-phosphonooxybutyrate <=> 3-Amino-2-oxopropyl phosphate. 2-Amino-3-oxo-4-phosphonooxybutyrate <=> 3-Amino-2-oxopropyl phosphate + CO2 (R07406, EC 1.1.1.262). Catalysed by 4-hydroxythreonine-4-phosphate dehydrogenase: pdxA.
Step 6: 3-Amino-2-oxopropyl phosphate <=> Pyridoxine phosphate. 3-Amino-2-oxopropyl phosphate + 1-Deoxy-D-xylulose 5-phosphate <=> Pyridoxine phosphate + Orthophosphate + 2 H2O (R05838, EC 2.6.99.2). Catalysed by pyridoxine 5-phosphate synthase: pdxJ (MFFC18_33290).
Step 7: Pyridoxine phosphate <=> Pyridoxal phosphate. Pyridoxine phosphate + Oxygen <=> Hydrogen peroxide + Pyridoxal phosphate (R00278, EC 1.4.3.5). Catalysed by pyridoxamine 5'-phosphate oxidase: pdxH (MFFC18_13760).

Trehalose biosynthesis, D-glucose-1P => trehalose (module M00565, partly present):
Step 1: D-Glucose 1-phosphate <=> ADP-glucose. Reaction R00948 (glgC_1, glgC_2), as in step 3 of module M00854.
Step 2: ADP-glucose <=> Amylose. Reaction R02421 (glgA_1), as in step 4 of module M00854.
Step 3: Amylose <=> Starch. Reaction R02110 (glgB_1, glgB_2), as in step 5 of module M00854.
Step 4: Starch <=> Maltodextrin. Starch + n H2O <=> (n+1) Maltodextrin (R11261, EC 3.2.1.68). Catalysed by isoamylase: glgX (MFFC18_09250).
